One subsystem of miBC2022_Adlercreutzia_murintestinalis_DSM112345-draft (thh32/MiMiC2), a genome-scale metabolic model of an organism or community that the file does not name: 34 reactions and 1 gene.

reaction | equation | compartment | EC | gene rule | PMID
Formyl-CoA hydrolase | H2O + Formyl-CoA => 2 H+ + Formate + CoA | cytosol | 3.1.2.10 | - | -
Butanoate:CoA ligase (AMP-forming) | ATP + CoA + Butyrate => H+ + AMP + PPi + Butyryl-CoA | cytosol | 6.2.1.3 | NODE_11_length_80567_cov_14.797304_58611_60128 | -
Palmitate:CoA ligase (AMP-forming) | ATP + CoA + Palmitate => H+ + AMP + PPi + Palmitoyl-CoA | cytosol | 6.2.1.3 | NODE_11_length_80567_cov_14.797304_58611_60128 | -
FACOAL140(ISO) | ATP + CoA + fa1 => AMP + PPi + fa1coa | cytosol | 6.2.1.3 | NODE_11_length_80567_cov_14.797304_58611_60128 | -
FACOAL150(anteiso) | ATP + CoA + fa4 => AMP + PPi + fa4coa | cytosol | 6.2.1.3 | NODE_11_length_80567_cov_14.797304_58611_60128 | -
FACOAL150(ISO) | ATP + CoA + fa3 => AMP + PPi + fa3coa | cytosol | 6.2.1.3 | NODE_11_length_80567_cov_14.797304_58611_60128 | -
FACOAL160(ISO) | ATP + CoA + fa6 => AMP + PPi + fa6coa | cytosol | 6.2.1.3 | NODE_11_length_80567_cov_14.797304_58611_60128 | -
FACOAL170(anteiso) | ATP + CoA + fa12 => AMP + PPi + fa12coa | cytosol | 6.2.1.3 | NODE_11_length_80567_cov_14.797304_58611_60128 | -
FACOAL170(ISO) | ATP + CoA + fa11 => AMP + PPi + fa11coa | cytosol | 6.2.1.3 | NODE_11_length_80567_cov_14.797304_58611_60128 | -
acyl-coenzyme A ligase | ATP + CoA + Myristic acid => H+ + AMP + PPi + Myristoyl-CoA | cytosol | 6.2.1.3 | NODE_11_length_80567_cov_14.797304_58611_60128 | -
fatty-acid-CoA ligase (decanoate transport via vectoral Co-A coupling) | ATP [cytosol] + CoA [cytosol] + H+ [extracellular space] + Decanoate [extracellular space] => 2 H+ [cytosol] + AMP [cytosol] + PPi [cytosol] + Decanoyl-CoA [cytosol] | several | 6.2.1.3 | NODE_11_length_80567_cov_14.797304_58611_60128 | -
fatty-acid-CoA ligase (dodecanoate transport via vectoral Co-A coupling) | ATP [cytosol] + CoA [cytosol] + H+ [extracellular space] + ddca [extracellular space] => 2 H+ [cytosol] + AMP [cytosol] + PPi [cytosol] + Lauroyl-CoA [cytosol] | several | 6.2.1.3 | NODE_11_length_80567_cov_14.797304_58611_60128 | -
fatty-acid-CoA ligase (tetradecanoate transport via vectoral Co-A coupling) | ATP [cytosol] + CoA [cytosol] + H+ [extracellular space] + Myristic acid [extracellular space] => 2 H+ [cytosol] + AMP [cytosol] + PPi [cytosol] + Myristoyl-CoA [cytosol] | several | 6.2.1.3 | NODE_11_length_80567_cov_14.797304_58611_60128 | -
fatty-acid-CoA ligase (tetradecenoate transport via vectoral Co-A coupling) | ATP [cytosol] + CoA [cytosol] + H+ [extracellular space] + tetradecenoate [extracellular space] => H+ [cytosol] + AMP [cytosol] + PPi [cytosol] + Tetradecenoyl-CoA [cytosol] | several | 6.2.1.3 | NODE_11_length_80567_cov_14.797304_58611_60128 | -
fatty-acid-CoA ligase (hexadecanoate transport via vectoral Co-A coupling) | ATP [cytosol] + CoA [cytosol] + H+ [extracellular space] + Palmitate [extracellular space] => 2 H+ [cytosol] + AMP [cytosol] + PPi [cytosol] + Palmitoyl-CoA [cytosol] | several | 6.2.1.3 | NODE_11_length_80567_cov_14.797304_58611_60128 | -
fatty-acid-CoA ligase (hexadecenoate transport via vectoral Co-A coupling) | ATP [cytosol] + CoA [cytosol] + H+ [extracellular space] + hexadecenoate [extracellular space] => H+ [cytosol] + AMP [cytosol] + PPi [cytosol] + Hexadecenoyl-CoA [cytosol] | several | 6.2.1.3 | NODE_11_length_80567_cov_14.797304_58611_60128 | -
fatty-acid-CoA ligase (octadecanoate transport via vectoral Co-A coupling) | ATP [cytosol] + CoA [cytosol] + H+ [extracellular space] + ocdca [extracellular space] => 2 H+ [cytosol] + AMP [cytosol] + PPi [cytosol] + strcoa [cytosol] | several | 6.2.1.3 | NODE_11_length_80567_cov_14.797304_58611_60128 | -
fatty-acid-CoA ligase (octadecenoate transport via vectoral Co-A coupling) | ATP [cytosol] + CoA [cytosol] + H+ [extracellular space] + octadecenoate [extracellular space] => H+ [cytosol] + AMP [cytosol] + PPi [cytosol] + Octadecenoyl-CoA [cytosol] | several | 6.2.1.3 | NODE_11_length_80567_cov_14.797304_58611_60128 | -
fatty-acid-CoA ligase (hexanoate transport via vectoral Co-A coupling) | ATP [cytosol] + CoA [cytosol] + H+ [extracellular space] + Hexanoate [extracellular space] => 2 H+ [cytosol] + AMP [cytosol] + PPi [cytosol] + Hexanoyl-CoA [cytosol] | several | 6.2.1.3 | NODE_11_length_80567_cov_14.797304_58611_60128 | -
fatty-acid-CoA ligase (octanoate transport via vectoral Co-A coupling) | ATP [cytosol] + CoA [cytosol] + H+ [extracellular space] + octanoate [extracellular space] => 2 H+ [cytosol] + AMP [cytosol] + PPi [cytosol] + Octanoyl-CoA [cytosol] | several | 6.2.1.3 | NODE_11_length_80567_cov_14.797304_58611_60128 | -
octanoyl-CoA ligase | ATP + CoA + octanoate => H+ + AMP + PPi + Octanoyl-CoA | cytosol | 6.2.1.3 | NODE_11_length_80567_cov_14.797304_58611_60128 | -
fatty-acid--CoA ligase (octadecynoate) | ATP + CoA + octadecynoate => AMP + PPi + Octadecynoyl-CoA | cytosol | 6.2.1.3 | NODE_11_length_80567_cov_14.797304_58611_60128 | -
acyl-coenzyme A ligase | ATP + CoA + ocdca => H+ + AMP + PPi + strcoa | cytosol | 6.2.1.3 | NODE_11_length_80567_cov_14.797304_58611_60128 | -
acyl-coenzyme A ligase | ATP + CoA + ddca => H+ + AMP + PPi + Lauroyl-CoA | cytosol | 6.2.1.3 | NODE_11_length_80567_cov_14.797304_58611_60128 | -
fatty-acid--CoA ligase (decanoate), peroxisomal | ATP + CoA + Decanoate => H+ + AMP + PPi + Decanoyl-CoA | cytosol | 6.2.1.3 | NODE_11_length_80567_cov_14.797304_58611_60128 | -
fatty-acid--CoA ligase (Iso-C16:1) | ATP + CoA + Fatty acid (Iso-C16:1) <=> H+ + AMP + PPi + Iso-C16:1 CoA | cytosol | 6.2.1.3 | NODE_11_length_80567_cov_14.797304_58611_60128 | -
fatty-acid--CoA ligase (anteiso-C17:1) | ATP + CoA + Fatty acid (Anteiso-C17:1) <=> H+ + AMP + PPi + Anteiso-C17:1 CoA | cytosol | 6.2.1.3 | NODE_11_length_80567_cov_14.797304_58611_60128 | -
fatty-acid--CoA ligase (Iso-C17:1) | ATP + CoA + Fatty acid (Iso-C17:1) <=> H+ + AMP + PPi + Iso-C17:1 CoA | cytosol | 6.2.1.3 | NODE_11_length_80567_cov_14.797304_58611_60128 | -
fatty-acid--CoA ligase (Iso-C14:0) | ATP + CoA + fa1 => AMP + PPi + Iso-C14:0 CoA | cytosol | 6.2.1.3 | NODE_11_length_80567_cov_14.797304_58611_60128 | -
fatty-acid--CoA ligase (anteiso-C15:0) | ATP + CoA + fa4 => AMP + PPi + Anteiso-C15:0 CoA | cytosol | 6.2.1.3 | NODE_11_length_80567_cov_14.797304_58611_60128 | -
fatty-acid--CoA ligase (Iso-C15:0) | ATP + CoA + fa3 => AMP + PPi + Iso-C15:0 CoA | cytosol | 6.2.1.3 | NODE_11_length_80567_cov_14.797304_58611_60128 | -
fatty-acid--CoA ligase (Iso-C16:0) | ATP + CoA + fa6 => AMP + PPi + Iso-C16:0 CoA | cytosol | 6.2.1.3 | NODE_11_length_80567_cov_14.797304_58611_60128 | -
fatty-acid--CoA ligase (Iso-C17:0) | ATP + CoA + fa11 => AMP + PPi + Iso-C17:0 CoA | cytosol | 6.2.1.3 | NODE_11_length_80567_cov_14.797304_58611_60128 | -
acyl coa transferase (c18:1(c9)) | ATP + CoA + Oleate => H+ + AMP + PPi + cis-octadec-9-enoyl-coa | cytosol | 6.2.1.3 | NODE_11_length_80567_cov_14.797304_58611_60128 | -

Subsystem: ceramide degradation by alpha-oxidation